One subsystem of RA11 (SystemsBioinformatics/pub-data), a genome-scale metabolic model of Pseudomonas putida KT2440: 3 reactions and 2 genes.

1. HMP kinase;hydroxymethylpyrimidine kinase;4-amino-2-methyl-5-hydroxymethylpyrimidine kinase;hydroxymethylpyrimidine (HMP) kinase, EC 2.7.1.49
   ATP + 4-amino-2-methyl-5-pyrimidinemethanol -> ADP + 4-amino-2-methyl-5-(phosphooxymethyl)pyrimidine + H+  (system)
   Genes: PP_4782

2. HMP-P kinase;hydroxymethylpyrimidine phosphate (HMP-P) kinase;4-amino-2-methyl-5-hydroxymethylpyrimidine phosphate kinase;4-amino-2-methyl-5-phosphomethylpyrimidine kinase, EC 2.7.4.7
   4-amino-2-methyl-5-(phosphooxymethyl)pyrimidine + ATP -> ADP + 4-amino-2-methyl-5-(diphosphomethyl)pyrimidine  (system)
   Genes: PP_4782

3. thiamine phosphate synthase;thiamine monophosphate pyrophosphorylase;TMP diphosphorylase;thiamine-phosphate diphosphorylase, EC 2.5.1.3
   4-amino-2-methyl-5-(diphosphomethyl)pyrimidine + H+ + 4-methyl-5-(2-phosphooxyethyl)thiazole -> diphosphate + thiamine phosphate  (system)
   Genes: PP_4783

Subsystem: thiamine formation from pyrithiamine and oxythiamine (yeast)